Reactions with no subsystem in an organism or community that the file does not name
Subsystem of 21025 (SBRG/Pseudomonas_putida_GEMs), a genome-scale metabolic model of an organism or community that the file does not name. It holds 46 reactions and 48 genes.

reaction | equation | compartment | EC | gene rule | PMID
ADSELR: phosphoadenylyl selenate reductase thioredoxin | 3'-Phosphoadenylylselenate + Reduced thioredoxin => 2 H+ + Adenosine 3',5'-bisphosphate + Selenite + Oxidized thioredoxin | cytosol | 1.8.4.8 | (PP_2328 and PP_5215) or (PP_2328 and PP_5069) or (PP_2328 and PP_0510) | -
AKGDbr: oxoglutarate dehydrogenase dihydrolipoamide S succinyltransferase reversible | Coenzyme A + S Succinyldihydrolipoamide <=> Dihydrolipoamide + Succinyl-CoA | cytosol | 2.3.1.61 | PP_4188 | -
BiomassKT2440_Core2: Biomass P putida KT2440 aa DNA RNA ATP murein FA ions | 0.000223 10-Formyltetrahydrofolate [cytosol] + 0.000223 [2Fe-2S] iron-sulfur cluster [cytosol] + 0.000223 [4Fe-4S] iron-sulfur cluster [cytosol] + 0.000223 5-Methyltetrahydrofolate [cytosol] + 0.000279 Acetyl-CoA [cytosol] + 0.598267 L-Alanine [cytosol] + 0.000223 S-Adenosyl-L-methionine [cytosol] + 0.354251 L-Arginine [cytosol] + 0.158931 L-Asparagine [cytosol] + 0.284685 L-Aspartate [cytosol] + 46.9189 ATP [cytosol] + 0.000223 Biotinyl 5 AMP [cytosol] + 0.004226 Calcium [cytosol] + 0.000223 Chorismate [cytosol] + 0.004226 Chloride [cytosol] + 0.000167 Coenzyme A [cytosol] + 0.002817 Co2+ [cytosol] + 0.159783 CTP [cytosol] + 0.002817 Copper [cytosol] + 0.055652 L-Cysteine [cytosol] + 0.010804 DATP [cytosol] + 0.01721 DCTP [cytosol] + 0.017423 DGTP [cytosol] + 0.010854 DTTP [cytosol] + 0.000223 Flavin adenine dinucleotide oxidized [cytosol] + 0.00634 Fe2+ [cytosol] + 0.00634 Iron (Fe3+) [cytosol] + 0.251507 L-Glutamine [cytosol] + 0.301809 L-Glutamate [cytosol] + 0.431309 Glycine [cytosol] + 0.210704 GTP [cytosol] + 41.3974 H2O [cytosol] + 0.000223 Heme O [cytosol] + 0.126289 L-Histidine [cytosol] + 0.244551 L-Isoleucine [cytosol] + 0.158509 Potassium [cytosol] + 0.628769 L-Leucine [cytosol] + 3e-06 Lipoate (protein bound) [cytosol] + 0.180336 L-Lysine [cytosol] + 3.1e-05 Malonyl CoA [cytosol] + 0.122008 L-Methionine [cytosol] + 0.007044 Magnesium [cytosol] + 0.000223 5,10-Methylenetetrahydrofolate [cytosol] + 0.002817 Molybdate [cytosol] + 0.012699 Two disacharide linked murein units, pentapeptide crosslinked tetrapeptide (A2pm->D-ala) (middle of chain) [compartment p] + 0.003522 Sodium [cytosol] + 0.001786 Nicotinamide adenine dinucleotide [cytosol] + 4.4e-05 Nicotinamide adenine dinucleotide - reduced [cytosol] + 0.000111 Nicotinamide adenine dinucleotide phosphate [cytosol] + 0.000335 Nicotinamide adenine dinucleotide phosphate - reduced [cytosol] + 0.010567 Ammonium [cytosol] + 0.002817 Nickel [cytosol] + 0.00858 Phosphatidylethanolamine (dihexadecanoyl, n-C16:0) [cytosol] + 0.042623 Phosphatidylethanolamine (dihexadec-9enoyl, n-C16:1) [cytosol] + 0.002855 Phosphatidylethanolamine (dioctadecanoyl, n-C18:0) [cytosol] + 0.019426 Phosphatidylethanolamine (dioctadec-11-enoyl, n-C18:1) [cytosol] + 0.004743 Phosphatidylglycerol (dihexadecanoyl, n-C16:0) [cytosol] + 0.023561 Phosphatidylglycerol (dihexadec-9-enoyl, n-C16:1) [cytosol] + 0.001578 Phosphatidylglycerol (dioctadecanoyl, n-C18:0) [cytosol] + 0.010738 Phosphatidylglycerol (dioctadec-11-enoyl, n-C18:1) [cytosol] + 0.191038 L-Phenylalanine [cytosol] + 0.000223 Protoheme [cytosol] + 0.011635 Phospho 6 heptosyl 1 3 ethanolaminephosphate 2 phospho 4 heptosyl 1 5 kdo2 lipidA [cytosol] + 0.26328 L-Proline [cytosol] + 0.03327 Putrescine [cytosol] + 0.000223 Pyridoxal 5'-phosphate [cytosol] + 0.000223 Ubiquinol-8 [cytosol] + 0.000223 Riboflavin [cytosol] + 0.301274 L-Serine [cytosol] + 0.000223 Siroheme [cytosol] + 0.003522 Sulfate [cytosol] + 9.8e-05 Succinyl-CoA [cytosol] + 0.000223 5,6,7,8-Tetrahydrofolate [cytosol] + 0.256324 L-Threonine [cytosol] + 0.077592 L-Tryptophan [cytosol] + 0.135921 L-Tyrosine [cytosol] + 5.5e-05 Undecaprenyl diphosphate [cytosol] + 0.143215 UTP [cytosol] + 0.389034 L-Valine [cytosol] + 0.002817 Zinc [cytosol] => 46.7502 ADP [cytosol] + 46.7502 H+ [cytosol] + 46.7467 Phosphate [cytosol] + 0.73868 Diphosphate [cytosol] | several | - | - | -
BiomassKT2440_WT3: Biomass P putida KT2440 aa DNA RNA ATP murein FA ions soluble | 0.000223 10-Formyltetrahydrofolate [cytosol] + 0.000223 [2Fe-2S] iron-sulfur cluster [cytosol] + 0.000223 [4Fe-4S] iron-sulfur cluster [cytosol] + 0.000223 5-Methyltetrahydrofolate [cytosol] + 0.000279 Acetyl-CoA [cytosol] + 0.000223 Adenosylcobalamin [cytosol] + 0.598267 L-Alanine [cytosol] + 0.000223 S-Adenosyl-L-methionine [cytosol] + 0.354251 L-Arginine [cytosol] + 0.158931 L-Asparagine [cytosol] + 0.284685 L-Aspartate [cytosol] + 46.9189 ATP [cytosol] + 0.000223 Bis-molybdopterin guanine dinucleotide [cytosol] + 0.000223 Biotinyl 5 AMP [cytosol] + 0.004226 Calcium [cytosol] + 0.000223 Chorismate [cytosol] + 0.004226 Chloride [cytosol] + 1.8e-05 Cardiolipin (tetratetradecanoyl, n-C14:0) [compartment p] + 0.000578 Cardiolipin (tetrahexadecanoyl, n-C16:0) [compartment p] + 0.002873 Cardiolipin (tetrahexadec-9-enoyl, n-C16:1) [compartment p] + 0.000192 Cardiolipin (tetraoctadecanoyl, n-C18:0) [compartment p] + 0.001309 Cardiolipin (tetraoctadec-11-enoyl, n-C18:1) [compartment p] + 0.000167 Coenzyme A [cytosol] + 0.002817 Co2+ [cytosol] + 0.00041 Cyclopropane phosphatidylethanolamine (dihexadec-9,10-cyclo-anoyl, n-C16:0 cyclo) [cytosol] + 0.000226 Cyclopropane phosphatidylglycerol (dihexadec-9,10-cyclo-anoyl, n-C16:0 cyclo) [cytosol] + 0.159783 CTP [cytosol] + 0.002817 Copper [cytosol] + 0.055652 L-Cysteine [cytosol] + 0.010804 DATP [cytosol] + 0.01721 DCTP [cytosol] + 0.017423 DGTP [cytosol] + 0.010854 DTTP [cytosol] + 0.000223 Flavin adenine dinucleotide oxidized [cytosol] + 0.00634 Fe2+ [cytosol] + 0.00634 Iron (Fe3+) [cytosol] + 0.251507 L-Glutamine [cytosol] + 0.301809 L-Glutamate [cytosol] + 0.431309 Glycine [cytosol] + 0.000223 Reduced glutathione [cytosol] + 0.210704 GTP [cytosol] + 41.3974 H2O [cytosol] + 0.000223 Heme O [cytosol] + 0.126289 L-Histidine [cytosol] + 0.244551 L-Isoleucine [cytosol] + 0.158509 Potassium [cytosol] + 0.628769 L-Leucine [cytosol] + 0.000223 Lipoate (protein bound) [cytosol] + 0.008696 Lipopolysacharide LPS from P putida KT2440 [extracellular space] + 0.180336 L-Lysine [cytosol] + 3.1e-05 Malonyl CoA [cytosol] + 0.122008 L-Methionine [cytosol] + 0.007044 Magnesium [cytosol] + 0.000223 5,10-Methylenetetrahydrofolate [cytosol] + 0.002817 Manganese [cytosol] + 0.002817 Molybdate [cytosol] + 0.000223 Molybdopterin guanine dinucleotide [cytosol] + 0.001979 Two linked disacharide tripeptide murein units (uncrosslinked, middle of chain) [compartment p] + 0.000326 Two disacharide linked murein units, tripeptide crosslinked tetrapeptide (A2pm->D-ala) (middle of chain) [compartment p] + 0.007917 Two linked disacharide tetrapeptide murein units (uncrosslinked, middle of chain) [compartment p] + 0.002941 Two disacharide linked murein units, tetrapeptide corsslinked tetrapeptide (A2pm->D-ala) (middle of chain) [compartment p] + 6.6e-05 Three disacharide linked murein units (tetrapeptide crosslinked tetrapeptide (A2pm->D-ala) & tetrapeptide corsslinked tetrapeptide (A2pm->D-ala)) (middle of chain) [compartment p] + 0.003522 Sodium [cytosol] + 0.001786 Nicotinamide adenine dinucleotide [cytosol] + 4.4e-05 Nicotinamide adenine dinucleotide - reduced [cytosol] + 0.000111 Nicotinamide adenine dinucleotide phosphate [cytosol] + 0.000335 Nicotinamide adenine dinucleotide phosphate - reduced [cytosol] + 0.010567 Ammonium [cytosol] + 0.002817 Nickel [cytosol] + 0.000251 Phosphatidylethanolamine (ditetradecanoyl, n-C14:0) [cytosol] + 0.007882 Phosphatidylethanolamine (dihexadecanoyl, n-C16:0) [cytosol] + 0.039155 Phosphatidylethanolamine (dihexadec-9enoyl, n-C16:1) [cytosol] + 0.002622 Phosphatidylethanolamine (dioctadecanoyl, n-C18:0) [cytosol] + 0.017845 Phosphatidylethanolamine (dioctadec-11-enoyl, n-C18:1) [cytosol] + 0.000138 Phosphatidylglycerol (ditetradecanoyl, n-C14:0) [cytosol] + 0.004354 Phosphatidylglycerol (dihexadecanoyl, n-C16:0) [cytosol] + 0.021632 Phosphatidylglycerol (dihexadec-9-enoyl, n-C16:1) [cytosol] + 0.001449 Phosphatidylglycerol (dioctadecanoyl, n-C18:0) [cytosol] + 0.009859 Phosphatidylglycerol (dioctadec-11-enoyl, n-C18:1) [cytosol] + 0.191038 L-Phenylalanine [cytosol] + 0.000223 Protoheme [cytosol] + 0.000223 Reduced pyrroloquinoline-quinone [cytosol] + 0.26328 L-Proline [cytosol] + 0.03327 Putrescine [cytosol] + 0.000223 Pyridoxal 5'-phosphate [cytosol] + 0.000223 Pyoverdine P putida specific [extracellular space] + 0.000223 Ubiquinol-8 [cytosol] + 0.000223 Riboflavin [cytosol] + 0.301274 L-Serine [cytosol] + 0.000223 Siroheme [cytosol] + 0.003522 Sulfate [cytosol] + 9.8e-05 Succinyl-CoA [cytosol] + 0.000223 5,6,7,8-Tetrahydrofolate [cytosol] + 0.000223 Tetrahydromonapterin [cytosol] + 0.000223 Thiamine diphosphate [cytosol] + 0.256324 L-Threonine [cytosol] + 0.077592 L-Tryptophan [cytosol] + 0.135921 L-Tyrosine [cytosol] + 5.5e-05 Undecaprenyl diphosphate [cytosol] + 0.143215 UTP [cytosol] + 0.389034 L-Valine [cytosol] + 0.002817 Zinc [cytosol] => 46.7502 ADP [cytosol] + 46.7502 H+ [cytosol] + 46.7467 Phosphate [cytosol] + 0.73868 Diphosphate [cytosol] | several | - | - | -
CATpp: catalase periplasm | 2 Hydrogen peroxide => 2 H2O + O2 | compartment p | 1.11.1.6 | PP_0481 or PP_2887 | -
COBG: Precorrin 3B synthase CobG | 2 H+ + Nicotinamide adenine dinucleotide - reduced + O2 + Precorrin 3 A => H2O + Nicotinamide adenine dinucleotide + Precorrin 3B | cytosol | - | PP_4829 | -
DAAD6: D Amino acid dehydrogenase phe D | Flavin adenine dinucleotide oxidized + H2O + D-phenylalanine => Flavin adenine dinucleotide reduced + Ammonium + Phenylpyruvate | cytosol | 1.4.99.1 | PP_5270 or PP_2246 | -
DHMPTRx: Dihydromonapterin reductase | Dihydromonapterin + H+ + Nicotinamide adenine dinucleotide - reduced => Nicotinamide adenine dinucleotide + Tetrahydromonapterin | cytosol | - | nfnB | -
DHQD: 3 dehydroquinate dehydratase | 3-Dehydroquinate <=> 3-Dehydroshikimate + H2O | cytosol | 4.2.1.10 | PP_2407 | -
DSBCGT: DsbCglutathione thiotransferase | Protein disulfide isomerase II (oxidized) + 2 Reduced glutathione => Protein disulfide isomerase II (reduced) + Oxidized glutathione | compartment p | - | PP_1469 | -
DSBDR: DsbD reductase | Fused thiol:disulfide interchange protein (oxidized) + Reduced thioredoxin => Fused thiol:disulfide interchange protein (reduced) + Oxidized thioredoxin | cytosol | - | (PP_0561 and PP_5215) or (PP_0561 and PP_0510) or (PP_0561 and PP_5069) or (PP_4235 and PP_5215) or (PP_4235 and PP_0510) or (PP_4235 and PP_5069) | -
DSBGGT: DsbGglutathione thiotransferase | Periplasmic disulfide isomerase/thiol-disulphide oxidase (oxidized) + 2 Reduced glutathione => Periplasmic disulfide isomerase/thiol-disulphide oxidase (reduced) + Oxidized glutathione | compartment p | - | PP_4237 | -
ECOAE: 3 hydroxyacyl CoA dehydratase 3 hydroxybutanoyl CoA | (S)-3-Hydroxybutanoyl-CoA <=> (R)-3-Hydroxybutyryl-CoA | cytosol | 5.1.2.3 | PP_2136 | -
RHACOAE40: R hydroxy acyl CoA thioesterase C40 | (R)-3-Hydroxybutyryl-CoA + H2O => (R)-3-Hydroxybutanoate + Coenzyme A + H+ | cytosol | - | PP_4762 | -
FMNR2r: FMN reductase | FMN + H+ + Nicotinamide adenine dinucleotide phosphate - reduced <=> Reduced FMN + Nicotinamide adenine dinucleotide phosphate | cytosol | - | PP_1638 | -
H2CO3D2: carboxylic acid dissociation | H+ + Bicarbonate <=> Carbonic acid | cytosol | - | PP_s0001 | -
HACD9i: 3 hydroxyacyl CoA dehydrogenase 3 oxovaleryl CoA | 3-Hydroxypentoyl-CoA + Nicotinamide adenine dinucleotide => 3-Ocopentanoyl-CoA + H+ + Nicotinamide adenine dinucleotide - reduced | cytosol | 1.1.1.35 | PP_2214 or PP_2136 | -
KAT9: acetyl CoA C acyltransferase 3 oxovaleryl CoA | 3-Ocopentanoyl-CoA + Coenzyme A => Acetyl-CoA + Propanoyl-CoA | cytosol | 2.3.1.16 | PP_2137 or PP_2215 | -
MTSOXINACT: L_Aminoacid acyltransferase | Acetyl-CoA + Methionine sulfoximine => N Acetylmethionine sulfoximine + Coenzyme A + H+ | cytosol | - | PP_4846 | -
HIUHY: hydroxyisourate hydrolase | 5-Hydroxyisourate + H2O <=> 5-Hydroxy-2-oxo-4-ureido-2,5-dihydro-1H-imidazole-5-carboxylate | cytosol | - | PP_4285 | -
KAT2: 3 ketoacyl CoA thiolase | 3-Oxohexanoyl-CoA + Coenzyme A => Acetyl-CoA + Butanoyl-CoA | cytosol | 2.3.1.16 | PP_2137 or PP_2215 | -
KAT3: 3 ketoacyl CoA thiolase | 3-Oxooctanoyl-CoA + Coenzyme A => Acetyl-CoA + Hexanoyl-CoA (n-C6:0CoA) | cytosol | 2.3.1.16 | PP_2137 or PP_2215 | -
KAT4: 3 ketoacyl CoA thiolase | 3-Oxodecanoyl-CoA + Coenzyme A => Acetyl-CoA + Octanoyl-CoA (n-C8:0CoA) | cytosol | 2.3.1.16 | PP_2137 or PP_2215 | -
KAT5: 3 ketoacyl CoA thiolase | 3-Oxododecanoyl-CoA + Coenzyme A => Acetyl-CoA + Decanoyl-CoA (n-C10:0CoA) | cytosol | 2.3.1.16 | PP_2137 or PP_2215 | -
KAT6: 3 ketoacyl CoA thiolase | 3-Oxotetradecanoyl-CoA + Coenzyme A => Acetyl-CoA + Dodecanoyl-CoA (n-C12:0CoA) | cytosol | 2.3.1.16 | PP_2137 or PP_2215 | -
KAT7: 3 ketoacyl CoA thiolase | 3-Oxohexadecanoyl-CoA + Coenzyme A => Acetyl-CoA + Tetradecanoyl-CoA (n-C14:0CoA) | cytosol | 2.3.1.16 | PP_2137 or PP_2215 | -
LEUDHr: leucine dehydrogenase | H2O + L-Leucine + Nicotinamide adenine dinucleotide <=> 4-Methyl-2-oxopentanoate + H+ + Nicotinamide adenine dinucleotide - reduced + Ammonium | cytosol | 1.4.1.9 | PP_4617 | -
MAL1K: maltokinase | ATP + Maltose => ADP + H+ + Alpha-maltose 1-phosphate | cytosol | - | PP_4059 | -
NADHPO: NADH peroxidase | Hydrogen peroxide + H+ + Nicotinamide adenine dinucleotide - reduced => 2 H2O + Nicotinamide adenine dinucleotide | cytosol | 1.11.1.1 | PP_2439 and PP_2440 | -
OP4ENH3: 2 oxopent 4 enoate hydratase m xylene | 2-Hydroxy-2,4-pentadienoate + H2O => 4 Hydroxy 2 oxovalerate | cytosol | 4.2.1.80 | pWW0_094 | -
HOPNTAL3: 4 hydroxy 2 oxopentanoate aldolase m xylene | 4 Hydroxy 2 oxovalerate => Acetaldehyde + Pyruvate | cytosol | - | pWW0_092 | -
THRA2r: L allo Threonine Aldolase | L-Allo-threonine <=> Acetaldehyde + Glycine | cytosol | 4.1.2.5 | PP_0321 | -
PPHNTA: prephenate transaminase | L-Arogenate + 2-Oxoglutarate <=> L-Glutamate + H+ + Prephenate | cytosol | 2.6.1.57 | PP_3590 or PP_1972 | -
RDXRr: Rubredoxin oxidoreductase reversible | Nicotinamide adenine dinucleotide - reduced + 2 Rubredoxin oxidized <=> H+ + Nicotinamide adenine dinucleotide + 2 Rubredoxin reduced | cytosol | - | PP_5315 and PP_5314 | -
CHLPi: Choline_phosphate phosphatase | Choline phosphate + H2O => Choline + Phosphate | cytosol | - | PP_5130 | -
ETHPi: Ethanolamine_phosphate phosphatase | Ethanolamine phosphate + H2O => Ethanolamine + Phosphate | cytosol | - | PP_5130 | -
MACPT: Malonyl-ACP transferase | Acetyl-ACP + Malonate => Acetate + Malonyl-[acyl-carrier protein] | cytosol | 2.3.1.187 | KPN_01563 | -
r1377: S-(hydroxymethyl)glutathione synthase Methane metabolism EC:4.4.1.22 | Formaldehyde + Reduced glutathione => S-(hydroxymethyl)glutathione(1-) | cytosol | - | 12633_03905 | -
SULFT: Sulfurtransferase (thiosulfate) | Cyanide ion + Thiosulfate => Sulfite + Thiocyanate | cytosol | - | 12633_05174 | -
CMLBL: CARBOXYMETHYLENEBUTENOLIDASE-RXN | 4-carboxylatomethylenebut-2-en-4-olide + H2O => H+ + Maleylacetate | cytosol | - | 31800_02958 | -
r1391: Amylo-1,6-glucosidase, 4-alpha-glucanotransferase EC:2.4.1.25 | Phosphorylase-limit dextrin (glycogenin-1,6{4[1,4-Glc], 4[1,4-Glc]}) => Glycogenin-G7G1 | cytosol | - | 12633_03649 | -
DGTP8DETOX: 8-oxo-dGTP diphosphohydrolase | 8-oxo-dGTP + H2O => 8-oxo-dGMP + H+ + Diphosphate | cytosol | - | 12633_04365 or 12633_02765 | -
PDX5PSc: Pyrodoxine-5-phosphate synthase c | 3-Amino-2-oxopropyl phosphate + 1-deoxy-D-xylulose 5-phosphate => 2 H2O + H+ + Pyridoxine 5'-phosphate + Phosphate | cytosol | - | 12633_04384 | -
TRPS2_1: Tryptophan synthase | Indole + L-Serine => H2O + L-Tryptophan | cytosol | - | 12633_00075 | -
ADSELR2: phosphoadenylyl selenate reductase glutaredoxin | 3'-Phosphoadenylylselenate + Glutaredoxin (reduced) => Glutaredoxin (oxidized) + 2 H+ + Adenosine 3',5'-bisphosphate + Selenite | cytosol | 1.8.4.8 | (PP_2328 and PP_2958) or (PP_2328 and PP_5054) | -
GRXR: glutaredoxin reductase | Glutaredoxin (oxidized) + 2 Reduced glutathione => Glutaredoxin (reduced) + Oxidized glutathione | cytosol | 1.8.4.2 | PP_5054 or PP_2958 | -